One subsystem of 21025 (SBRG/Pseudomonas_putida_GEMs), a genome-scale metabolic model of an organism or community that the file does not name: 19 reactions and 68 genes.
The model file names no subsystems; reactions are grouped by the subsystem or pathway that their identifiers have in BiGG, VMH, KEGG or MetaCyc, so a group may be only a fragment of its pathway.

- ADP [cytosol] + 4 H+ [compartment p] + Phosphate [cytosol] <-> ATP [cytosol] + H2O [cytosol] + 3 H+ [cytosol]. ATP synthase four protons for one ATP periplasm (EC 3.6.3.14), encoded by PP_5417 and atpE [PP_5418] and PP_5419 and PP_5412 and PP_5413 and PP_5414 and PP_5415 and PP_5416 and PP_5420.
- 2 H+ [cytosol] + 0.5 O2 [cytosol] + Ubiquinol-8 [cytosol] -> H2O [cytosol] + 2 H+ [compartment p] + Ubiquinone-8 [cytosol]. cytochrome oxidase bd ubiquinol 8 2 protons periplasm, encoded by PP_4650 and PP_4651.
- 4 H+ [cytosol] + 0.5 O2 [cytosol] + Ubiquinol-8 [cytosol] -> H2O [cytosol] + 4 H+ [compartment p] + Ubiquinone-8 [cytosol]. cytochrome oxidase bo3 ubiquinol 8 4 protons periplasm, encoded by PP_0812 and PP_0813 and PP_0814 and PP_0815.
- Glycerol 3-phosphate + Ubiquinone-8 -> Dihydroxyacetone phosphate + Ubiquinol-8 in the cytosol. glycerol 3 phosphate dehydrogenase ubiquinone 8 (EC 1.1.99.5), encoded by PP_1073.
- D-Glucose [compartment p] + H2O [compartment p] + Ubiquinone-8 [cytosol] -> D-Gluconate [compartment p] + H+ [compartment p] + Ubiquinol-8 [cytosol]. Glucose dehydrogenase ubiquinone 8 as acceptor periplasm, encoded by PP_1444.
- D-Lactate + Ubiquinone-8 -> Pyruvate + Ubiquinol-8 in the cytosol. D lactate dehydrogenase (EC 1.1.2.4), encoded by PP_4737 or (PP_3745 and PP_3746 and PP_3747).
- L-Lactate + Ubiquinone-8 -> Pyruvate + Ubiquinol-8 in the cytosol. L Lactate dehydrogenase ubiquinone (EC 1.1.2.3), encoded by PP_4736.
- 4 H+ [cytosol] + NADH [cytosol] + Ubiquinone-8 [cytosol] -> 3 H+ [compartment p] + NAD+ [cytosol] + Ubiquinol-8 [cytosol]. NADH dehydrogenase ubiquinone 8 3 protons periplasm (EC 1.6.5.3), encoded by PP_4119 and PP_4120 and PP_4121 and PP_4122 and PP_4123 and PP_4124 and PP_4125 and PP_4126 and PP_4127 and PP_4128 and PP_4129 and PP_4130 and PP_4131.
- H+ + NADH + Ubiquinone-8 -> NAD+ + Ubiquinol-8 in the cytosol. NADH dehydrogenase ubiquinone 8 (EC 1.6.5.3), encoded by PP_0626 or PP_3720.
- H+ + NADPH + Ubiquinone-8 -> NADP+ + Ubiquinol-8 in the cytosol. NADPH Quinone Reductase Ubiquinone 8 (EC 1.6.99.6), encoded by PP_0072 or PP_3720.
- NAD+ + NADPH -> NADH + NADP+ in the cytosol. NAD transhydrogenase (EC 1.6.1.1, 1.6.1.2, 1.6.1.3), encoded by (PP_0155 and PP_0156) or PP_2151.
- FADH2 + Ubiquinone-8 <-> FAD + Ubiquinol-8 in the cytosol. succinate dehyrdogenase, encoded by PP_4201 and PP_4202 and PP_4203.
- Ubiquinone-8 + Succinate -> Fumarate + Ubiquinol-8 in the cytosol. succinate dehydrogenase irreversible (EC 1.3.99.1), encoded by PP_4190 and PP_4191 and PP_4192 and PP_4193.
- 2 H+ [compartment p] + NADH [cytosol] + NADP+ [cytosol] -> 2 H+ [cytosol] + NAD+ [cytosol] + NADPH [cytosol]. NAD(P) transhydrogenase (EC 1.6.1.1), encoded by (PP_0155 and PP_0156) or PP_2151.
- H+ + NADPH + Oxidized thioredoxin -> NADP+ + Reduced thioredoxin in the cytosol. thioredoxin reductase NADPH (EC 1.8.1.9), encoded by (PP_5215 and PP_0786 and PP_0786) or PP_0510 or (PP_0786 and PP_5069).
- H2O + Diphosphate -> H+ + 2 Phosphate in the cytosol. Inorganic diphosphatase (EC 3.6.1.1), encoded by PP_0538.
- 2 Ferricytochrome c [cytosol] + 2 H+ [cytosol] + Ubiquinol-8 [cytosol] -> 2 Ferrocytochrome c [cytosol] + 2 H+ [compartment p] + Ubiquinone-8 [cytosol]. ubiquinol cytochrome c reductase (EC 1.10.2.2), encoded by PP_1317 and PP_1318 and PP_1319.
- 2 Ferrocytochrome c [cytosol] + 2 H+ [cytosol] + 0.5 O2 [cytosol] -> 2 Ferricytochrome c [cytosol] + H2O [cytosol] + 2 H+ [compartment p]. cytochrome c oxidase aa3 2 protons1 electron periplasm, encoded by PP_0103 and PP_0104 and PP_0105 and PP_0106.
- 2 Ferrocytochrome c [cytosol] + H+ [cytosol] + 0.5 O2 [cytosol] -> 2 Ferricytochrome c [cytosol] + H2O [cytosol] + H+ [compartment p]. cytochrome c oxidase bb3 05 protons1 electron periplasm, encoded by (PP_4250 and PP_4251 and PP_4252 and PP_4253) or (PP_4255 and PP_4256 and PP_4257 and PP_4258).

Subsystem: Oxidative Phosphorylation